YL2 (AGStecher/OMM12-Resource): acetaldehyde biosynthesis I
Organism: Bifidobacterium animalis
17 reactions and 3 genes.

1. Ethanol:NAD+ oxidoreductase, EC 1.1.1.1
   NAD + Ethanol <-> H+ + NADH + Acetaldehyde  (cytosol)
   Genes: QQQ90558_1

2. Glycerol:NAD+ oxidoreductase, EC 1.1.1.1
   NAD + Glycerol <-> H+ + NADH + D-Glyceraldehyde  (cytosol)
   Genes: QQQ89607_1 or QQQ90282_1 or QQQ90558_1

3. Retinol:NAD+ oxidoreductase, EC 1.1.1.1
   NAD + Retinol <-> H+ + NADH + Retinal  (cytosol)
   Genes: QQQ90558_1

4. Propane-1,3-diol:NAD+ 1-oxidoreductase, EC 1.1.1.1
   H+ + NADH + Propanal <-> NAD + Optal  (cytosol)
   Genes: QQQ90558_1

5. Phenylethylalcohol:NAD+ oxidoreductase, EC 1.1.1.1
   NAD + 2-phenylethanol <-> H+ + NADH + alpha-Tolualdehyde  (cytosol)
   Genes: QQQ90558_1

6. 4-Hydroxyphenylethanol:NAD+ oxidoreductase, EC 1.1.1.1
   NAD + Tyrosol <-> H+ + NADH + 4-Hydroxyphenylacetaldehyde  (cytosol)
   Genes: QQQ90558_1

7. rxn03282, EC 1.1.1.1
   NAD + 5beta-Cholestane-3alpha,7alpha,26-triol <-> H+ + NADH + 3alpha,7alpha-Dihydroxy-5beta-cholestan-26-al  (cytosol)
   Genes: QQQ90558_1

8. 3,4-Dihydroxyphenylethyleneglycol:NAD+ oxidoreductase, EC 1.1.1.1
   NAD + 3,4-Dihydroxyphenylethyleneglycol <-> H+ + NADH + 3,4-Dihydroxymandelaldehyde  (cytosol)
   Genes: QQQ90558_1

9. 3-Methylbutanol:NAD(P) oxidoreductase, EC 1.1.1.1
   NAD + Isoamyl alcohol <-> H+ + NADH + 3-Methylbutanal  (cytosol)
   Genes: QQQ90558_1

10. 1-hydroxymethylnaphthalene:NAD+ oxidoreductase, EC 1.1.1.1
   NAD + 1-Naphthalenemethanol <-> H+ + NADH + 1-Naphthaldehyde  (cytosol)
   Genes: QQQ90558_1

11. (2-naphthyl)methanol:NAD+ oxidoreductase, EC 1.1.1.1
   NAD + (2-Naphthyl)methanol <-> H+ + NADH + 2-Naphthaldehyde  (cytosol)
   Genes: QQQ90558_1

12. Trichloroethanol:NAD+ oxidoreductase, EC 1.1.1.1
   H+ + NADH + Chloral hydrate -> H2O + NAD + Trichloroethanol  (cytosol)
   Genes: QQQ90558_1

13. alcophosphamide:NAD+ oxidoreductase, EC 1.1.1.1
   H+ + NADH + Aldophosphamide <-> NAD + Alcophosphamide  (cytosol)
   Genes: QQQ90558_1

14. 2-phenyl-1,3-propanediol monocarbamate:NAD+ oxidoreductase, EC 1.1.1.1
   NAD + 2-Phenyl-1,3-propanediol monocarbamate <-> H+ + NADH + 3-Carbamoyl-2-phenylpropionaldehyde  (cytosol)
   Genes: QQQ90558_1

15. 4-hydroxy-5-phenyltetrahydro-1,3-oxazin-2-one:NAD+ oxidoreductase, EC 1.1.1.1
   NAD + 4-Hydroxy-5-phenyltetrahydro-1,3-oxazin-2-one <-> H+ + NADH + 5-Phenyl-1,3-oxazinane-2,4-dione  (cytosol)
   Genes: QQQ90558_1

16. trans-3-Chloro-2-propene-1-ol:NAD+ oxidoreductase, EC 1.1.1.1
   NAD + trans-3-Chloro-2-propene-1-ol <-> H+ + NADH + 3-Chloroallyl aldehyde  (cytosol)
   Genes: QQQ90558_1

17. cis-3-Chloro-2-propene-1-ol:NAD+ oxidoreductase, EC 1.1.1.1
   NAD + cis-3-Chloro-2-propene-1-ol <-> H+ + NADH + cis-3-Chloroallyl aldehyde  (cytosol)
   Genes: QQQ90558_1

Genes: QQQ90558_1, QQQ89607_1, QQQ90282_1